Cardiolipin Biosynthesis CL(i-13:0/i-17:0/19:0/19:0) (SMP0456689)

Organism: Homo sapiens
Category: Metabolite Pathway / Metabolic

Reactions among these elements:
1. Dihydroxyacetone phosphate + NADH => Glycerol 3-phosphate + NAD; catalysed by Glycerol-3-phosphate dehydrogenase [NAD(+)], cytoplasmic (GPD1)
2. Isotridecanoyl-CoA + Glycerol 3-phosphate => Coenzyme A + LysoPA(i-13:0/0:0); catalysed by Glycerol-3-phosphate acyltransferase (GPAM)
3. LysoPA(i-13:0/0:0) + Isoheptadecanoyl-CoA => PA(i-13:0/i-17:0) + Coenzyme A; catalysed by 1-Acyl-sn-glycerol-3-phosphate acyltransferase epsilon (AGPAT5)
4. Cytidine triphosphate + PA(i-13:0/i-17:0) => Pyrophosphate + CDP-DG(i-13:0/i-17:0); catalysed by Phosphatidate cytidylyltransferase 2 (CDS2)
5. CDP-DG(i-13:0/i-17:0) + Glycerol 3-phosphate => PGP(i-13:0/i-17:0) + Cytidine monophosphate; catalysed by CDP-diacylglycerol--glycerol-3-phosphate 3-phosphatidyltransferase, mitochondrial (PGS1)

Proteins:
Glycerol-3-phosphate dehydrogenase [NAD(+)], cytoplasmic (GPD1, P21695); 1-Acyl-sn-glycerol-3-phosphate acyltransferase epsilon (AGPAT5, Q9NUQ2); Phosphatidate cytidylyltransferase 2 (CDS2, O95674); CDP-diacylglycerol--glycerol-3-phosphate 3-phosphatidyltransferase, mitochondrial (PGS1, Q32NB8); Phosphatidylglycerophosphatase and protein-tyrosine phosphatase 1 (PTPMT1, Q8WUK0); Cardiolipin synthase (CRLS1, Q9UJA2); Glycerol-3-phosphate acyltransferase

Genes in the diagram:
GPAM

Metabolites:
CDP-DG(19:0/19:0); CDP-DG(i-13:0/i-17:0); Coenzyme A; Cytidine monophosphate; Cytidine triphosphate; Dihydroxyacetone phosphate; Glycerol 3-phosphate; Hydrogen Ion; Isoheptadecanoyl-CoA; Isotridecanoyl-CoA; LysoPA(i-13:0/0:0); NAD; NADH; PA(i-13:0/i-17:0); PG(16:0/16:0); PGP(i-13:0/i-17:0); Phosphate; Pyrophosphate; Water

Description:
Cardiolipin (CL) is an important component of the inner mitochondrial membrane where it constitutes about 20% of the total lipid composition. It is essential for the optimal function of numerous enzymes that are involved in mitochondrial energy metabolism (Wikipedia). Cardiolipin biosynthesis occurs mainly in the mitochondria, but there also exists an alternative synthesis route for CDP-diacylglycerol that takes place in the endoplasmic reticulum. This second route may supplement this pathway. All membrane-localized enzymes are coloured dark green in the image. First, dihydroxyacetone phosphate (or glycerone phosphate) from glycolysis is used by the cytosolic enzyme glycerol-3-phosphate dehydrogenase [NAD(+)] to synthesize sn-glycerol 3-phosphate. Second, the mitochondrial outer membrane enzyme glycerol-3-phosphate acyltransferase esterifies an acyl-group to the sn-1 position of sn-glycerol 3-phosphate to form 1-acyl-sn-glycerol 3-phosphate (lysophosphatidic acid or LPA). Third, the enzyme 1-acyl-sn-glycerol-3-phosphate acyltransferase converts LPA into phosphatidic acid (PA or 1,2-diacyl-sn-glycerol 3-phosphate) by esterifying an acyl-group to the sn-2 position of the glycerol backbone. PA is then transferred to the inner mitochondrial membrane to continue cardiolipin synthesis. Fourth, magnesium-dependent phosphatidate cytidylyltransferase catalyzes the conversion of PA into CDP-diacylglycerol. Fifth, CDP-diacylglycerol--glycerol-3-phosphate 3-phosphatidyltransferase synthesizes phosphatidylglycerophosphate (PGP). Sixth, phosphatidylglycerophosphatase and protein-tyrosine phosphatase dephosphorylates PGP to form phosphatidylglycerol (PG). Last, cardiolipin synthase catalyzes the synthesis of cardiolipin by transferring a phosphatidyl group from a second CDP-diacylglycerol to PG. It requires a divalent metal cation cofactor.

References:
PMID 16678169, PMID 21173190, PMID 22409430, PMID 16460752, PMID 24549054, PMID 7772607, PMID 14702039, PMID 17974005